OptFlux repository model iYO844: Transport (part 1 of 2)
Organism: an organism that the file does not name
244 reactions and 232 genes.

- 2 Hydroxymethyl phenol [extra_organism] + H [extra_organism] <-> 2 Hydroxymethyl phenol [cytosol] + H [cytosol]. 2 hydroxymethyl phenol transport inout via proton symport, no gene assigned.
- 2 Phosphoglycolate [extra_organism] + H [extra_organism] <-> 2 Phosphoglycolate [cytosol] + H [cytosol]. 2 Phosphoglycolate transport inout via proton symport, no gene assigned.
- D Glycerate 2 phosphate [extra_organism] + H [extra_organism] <-> D Glycerate 2 phosphate [cytosol] + H [cytosol]. D Glycerate 2 phosphate transport inout via proton symport, no gene assigned.
- 3 aminobutanoic acid [extra_organism] + H [extra_organism] -> 3 aminobutanoic acid [cytosol] + H [cytosol]. 3 aminobutyrate transport in via proton symport, encoded by BG11328.
- 3 AMP [extra_organism] + H [extra_organism] <-> 3 AMP [cytosol] + H [cytosol]. 3 AMP transport inout via proton symport, no gene assigned.
- 3 CMP [extra_organism] + H [extra_organism] <-> 3 CMP [cytosol] + H [cytosol]. 3 CMP transport in via proton symport, no gene assigned.
- Guanosine 3 phosphate [extra_organism] + H [extra_organism] <-> Guanosine 3 phosphate [cytosol] + H [cytosol]. Guanosine 3 phsophate transport inout via proton symport, no gene assigned.
- 3 Phospho D glycerate [extra_organism] + H [extra_organism] <-> 3 Phospho D glycerate [cytosol] + H [cytosol]. 3 Phospho D glycerate transport inout via proton symport, no gene assigned.
- 3 UMP [extra_organism] + H [extra_organism] <-> 3 UMP [cytosol] + H [cytosol]. 3 UMP transport in via proton symport, no gene assigned.
- 5 Methylthio D ribose [extra_organism] + H [extra_organism] <-> 5 Methylthio D ribose [cytosol] + H [cytosol]. 5 Methylthio D ribose transport inout via proton symport, no gene assigned.
- 6 Phospho D gluconate [extra_organism] + H [extra_organism] <-> 6 Phospho D gluconate [cytosol] + H [cytosol]. 6 Phospho D gluconate transport inout via proton symport, no gene assigned.
- L Arabinitol [extra_organism] <-> L Arabinitol [cytosol]. L arabinitol transport via passive diffusion, no gene assigned.
- Acetoacetate [extra_organism] + H [extra_organism] <-> Acetoacetate [cytosol] + H [cytosol]. acetoacetate transport via proton symport, no gene assigned.
- N Acetyl D mannosamine [extra_organism] + H [extra_organism] -> N Acetyl D mannosamine [cytosol] + H [cytosol]. N acetyl D mannosamine proton symport, no gene assigned.
- N Acetylneuraminate [extra_organism] + H [extra_organism] -> N Acetylneuraminate [cytosol] + H [cytosol]. N acetylneuraminate proton symport, no gene assigned.
- Acetate [extra_organism] + H [extra_organism] <-> Acetate [cytosol] + H [cytosol]. acetate transport inout via proton symport, no gene assigned.
- Adenine [extra_organism] + H [extra_organism] -> Adenine [cytosol] + H [cytosol]. adenine transport in via proton symport, no gene assigned.
- Adenosine [extra_organism] + H [extra_organism] <-> Adenosine [cytosol] + H [cytosol]. adenosine transport in via proton symport reversible, encoded by BG12548.
- 2 Oxoglutarate [extra_organism] + H [extra_organism] -> 2 Oxoglutarate [cytosol] + H [cytosol]. 2 oxoglutarate transport in via proton symport, encoded by BG12951 or BG13473.
- D Alanine [extra_organism] + H [extra_organism] -> D Alanine [cytosol] + H [cytosol]. D alanine transport in via proton symport, encoded by BG13784 or BG12752 or BG11798.
- L Alanine [extra_organism] + H [extra_organism] -> L Alanine [cytosol] + H [cytosol]. L alanine transport in via proton symport, encoded by BG13784 or BG12752 or BG11798.
- Allantoin [extra_organism] + H [extra_organism] -> Allantoin [cytosol] + H [cytosol]. allantoin transport in via proton symport, no gene assigned.
- AMP [extra_organism] + H [extra_organism] <-> AMP [cytosol] + H [cytosol]. AMP transport inout via proton symport, no gene assigned.
- Antimonite [cytosol] -> Antimonite [extra_organism]. antimonite transporter via uniport, encoded by BG11303.
- D Arabinose [extra_organism] <-> D Arabinose [cytosol]. D arabinose reversible transport, no gene assigned.
- ATP [cytosol] + H2O [cytosol] + L Arabinose [extra_organism] -> ADP [cytosol] + L Arabinose [cytosol] + H [cytosol] + Phosphate [cytosol]. L arabinose transport via ABC system (EC 3.6.3.17), encoded by BG11910 and BG11911 and BG11912.
- L Arabinose [extra_organism] + H [extra_organism] -> L Arabinose [cytosol] + H [cytosol]. L arabinose transport via proton symport, encoded by BG11907.
- L Arginine phosphate [extra_organism] + H [extra_organism] <-> L Arginine phosphate [cytosol] + H [cytosol]. L arginine phosphate transport inout via proton symport, no gene assigned.
- ATP [cytosol] + H2O [cytosol] + L Arginine [extra_organism] -> ADP [cytosol] + L Arginine [cytosol] + H [cytosol] + Phosphate [cytosol]. L arginine transport via ABC system (EC 3.6.3.21), encoded by BG11727 and BG11728 and BG11729.
- L Arginine [extra_organism] + H [extra_organism] -> L Arginine [cytosol] + H [cytosol]. L arginine transport in via proton symport, encoded by BG14154 or BG10933 or BG10624.
- ATP [cytosol] + H2O [cytosol] + ARSENOBETAINE [extra_organism] -> ADP [cytosol] + ARSENOBETAINE [cytosol] + H [cytosol] + Phosphate [cytosol]. arsenobetaine transport in via ABC system, encoded by (BG12637 and BG12638 and BG12639 and BG12640) or (BG11370 and BG11371 and BG11372).
- ARSENOBETAINE [extra_organism] + H [extra_organism] -> ARSENOBETAINE [cytosol] + H [cytosol]. arsenobetaine transport in via proton symport, encoded by BG11958.
- Arsenate [cytosol] -> Arsenate [extra_organism]. Arsenate transporter, encoded by BG11303.
- arsenite [cytosol] -> arsenite [extra_organism]. arsenite transporter via uniport, encoded by BG12527 or BG12148 or BG11303.
- L Asparagine [extra_organism] + H [extra_organism] -> L Asparagine [cytosol] + H [cytosol]. L asparagine transport in via proton symport, no gene assigned.
- L Aspartate [extra_organism] + H [extra_organism] -> L Aspartate [cytosol] + H [cytosol]. L aspartate transport in via proton symport, no gene assigned.
- Bile acid [extra_organism] + Sodium [extra_organism] -> Bile acid [cytosol] + Sodium [cytosol]. Bile acid transport in via sodium symport, encoded by BG13529.
- R R 2 3 Butanediol [extra_organism] + H [extra_organism] <-> R R 2 3 Butanediol [cytosol] + H [cytosol]. Butanediol transport inout via proton symport, no gene assigned.
- ATP [cytosol] + H2O [cytosol] + butanesulfonate [extra_organism] -> ADP [cytosol] + butanesulfonate [cytosol] + H [cytosol] + Phosphate [cytosol]. butanesulfonate transport via ABC system, encoded by BG10656 and BG12232 and BG10657.
- ATP [cytosol] + H2O [cytosol] + Cob II alamin [extra_organism] -> ADP [cytosol] + Cob II alamin [cytosol] + H [cytosol] + Phosphate [cytosol]. Cobalamin uptake in via ABC transport, encoded by BG14141 and BG14142 and BG14143.
- ATP [cytosol] + Cadmium [cytosol] + H2O [cytosol] -> ADP [cytosol] + H [cytosol] + Phosphate [cytosol] + Cadmium [extra_organism]. cadmium transport out via ABC system (EC 3.6.3.3, 3.6.3.46), encoded by BG13325 or BG14105.
- ATP [cytosol] + H2O [cytosol] + Choline [extra_organism] -> ADP [cytosol] + Choline [cytosol] + H [cytosol] + Phosphate [cytosol]. choline transport via ABC system, encoded by (BG12633 and BG12634 and BG12635 and BG12636) or (BG12637 and BG12638 and BG12639 and BG12640).
- ATP [cytosol] + H2O [cytosol] + Choline sulfate [extra_organism] -> ADP [cytosol] + Choline sulfate [cytosol] + H [cytosol] + Phosphate [cytosol]. choline sulfate transport in via ABC system, encoded by BG12637 and BG12638 and BG12639 and BG12640.
- Chorismate [extra_organism] + H [extra_organism] <-> Chorismate [cytosol] + H [cytosol]. chorismate transport inout via proton symport, no gene assigned.
- L Citrulline [extra_organism] + H [extra_organism] -> L Citrulline [cytosol] + H [cytosol]. L Citrulline transport in via proton symport, no gene assigned.
- Citrate [extra_organism] + H [extra_organism] + Mn2 [extra_organism] -> Citrate [cytosol] + H [cytosol] + Mn2 [cytosol]. citrate transport in via Mn complex, encoded by BG11832.
- Citrate [extra_organism] + H [extra_organism] <-> Citrate [cytosol] + H [cytosol]. citrate transport inout via proton symport, encoded by BG12546 or BG12279.
- Citrate [extra_organism] + H [extra_organism] + Ni2 [extra_organism] -> Citrate [cytosol] + H [cytosol] + Ni2 [cytosol]. citrate transport in via Ni complex, encoded by BG11832.
- Citrate [extra_organism] + Co2 [extra_organism] + H [extra_organism] -> Citrate [cytosol] + Co2 [cytosol] + H [cytosol]. citrate transport in via Co complex, encoded by BG11832.
- CMP [extra_organism] + H [extra_organism] <-> CMP [cytosol] + H [cytosol]. CMP transport inout via proton symport, no gene assigned.
- CO2 [extra_organism] <-> CO2 [cytosol]. CO2 transport out via diffusion, no gene assigned.
- ATP [cytosol] + H2O [cytosol] + L Carnitine [extra_organism] -> ADP [cytosol] + L Carnitine [cytosol] + H [cytosol] + Phosphate [cytosol]. L carnitine transport via ABC system, encoded by BG12637 and BG12638 and BG12639 and BG12640.
- chromate [cytosol] + H [extra_organism] -> H [cytosol] + chromate [extra_organism]. chromate transport out via proton antiport, encoded by BG12521 or BG12520.
- Cytosine [extra_organism] + H [extra_organism] -> Cytosine [cytosol] + H [cytosol]. cytosine transport in via proton symport, encoded by BG12548.
- ATP [cytosol] + H2O [cytosol] + crotonobetaine [extra_organism] -> ADP [cytosol] + crotonobetaine [cytosol] + H [cytosol] + Phosphate [cytosol]. Crotonobetaine transport in via ABC system, encoded by BG12637 and BG12638 and BG12639 and BG12640.
- Cys Gly [extra_organism] + H [extra_organism] -> Cys Gly [cytosol] + H [cytosol]. Cys Gly transport in via symport, no gene assigned.
- ATP [cytosol] + H2O [cytosol] + L Cystine [extra_organism] -> ADP [cytosol] + L Cystine [cytosol] + H [cytosol] + Phosphate [cytosol]. L cystine transport via ABC system, no gene assigned.
- ATP [cytosol] + H2O [cytosol] + L Cysteine [extra_organism] -> ADP [cytosol] + L Cysteine [cytosol] + H [cytosol] + Phosphate [cytosol]. L cysteine transport via ABC system (EC 3.6.3.21), no gene assigned.
- Cytidine [extra_organism] + H [extra_organism] -> Cytidine [cytosol] + H [cytosol]. cytidine transport in via proton symport, encoded by BG11150 or BG10984 or BG14047.
- ATP [cytosol] + Cu2 [cytosol] + H2O [cytosol] -> ADP [cytosol] + H [cytosol] + Phosphate [cytosol] + Cu2 [extra_organism]. Copper export via ATPase (EC 3.6.3, 3.6.3.4), encoded by BG14106 or BG12046.
- Deoxyadenosine [extra_organism] + H [extra_organism] -> Deoxyadenosine [cytosol] + H [cytosol]. deoxyadenosine transport in via proton symport, encoded by BG12548.
- Deoxycytidine [extra_organism] + H [extra_organism] -> Deoxycytidine [cytosol] + H [cytosol]. deoxycytidine transport in via proton symport, encoded by BG10984 or BG11150 or BG14047.
- 2 Dehydro 3 deoxy D gluconate [extra_organism] + H [extra_organism] <-> 2 Dehydro 3 deoxy D gluconate [cytosol] + H [cytosol]. 2 dehydro 3 deoxy D gluconate transport via proton symport reversible, encoded by BG11399.
- Dextrin [extra_organism] + H [extra_organism] -> Dextrin [cytosol] + H [cytosol]. Dextrin transport in via proton symport, no gene assigned.
- Dihydroxyacetone [extra_organism] <-> Dihydroxyacetone [cytosol]. Dihydroxyacetone transport via facilitated diffusion, no gene assigned.
- ATP [cytosol] + H2O [cytosol] + ala L asp L [extra_organism] -> ADP [cytosol] + ala L asp L [cytosol] + H [cytosol] + Phosphate [cytosol]. Dipeptide transport via ABC system ala asp, encoded by BG10843 and BG10844 and BG10845 and BG10846.
- ATP [cytosol] + H2O [cytosol] + gly glu L [extra_organism] -> ADP [cytosol] + gly glu L [cytosol] + H [cytosol] + Phosphate [cytosol]. Dipeptide transport via ABC system gly glu, encoded by BG10843 and BG10844 and BG10845 and BG10846.
- ATP [cytosol] + H2O [cytosol] + Gly Met [extra_organism] -> ADP [cytosol] + Gly Met [cytosol] + H [cytosol] + Phosphate [cytosol]. Dipeptide transport via ABC system gly met, encoded by BG10843 and BG10844 and BG10845 and BG10846.
- ATP [cytosol] + H2O [cytosol] + met L ala L [extra_organism] -> ADP [cytosol] + H [cytosol] + met L ala L [cytosol] + Phosphate [cytosol]. Dipeptide transport via ABC system met ala, encoded by BG10843 and BG10844 and BG10845 and BG10846.
- ATP [cytosol] + H2O [cytosol] + gly asp L [extra_organism] -> ADP [cytosol] + gly asp L [cytosol] + H [cytosol] + Phosphate [cytosol]. Dipeptide transport via ABC system gly asp, encoded by BG10843 and BG10844 and BG10845 and BG10846.
- ATP [cytosol] + H2O [cytosol] + gly pro L [extra_organism] -> ADP [cytosol] + gly pro L [cytosol] + H [cytosol] + Phosphate [cytosol]. Dipeptide transport via ABC system gly pro L, encoded by BG10843 and BG10844 and BG10845 and BG10846.
- ATP [cytosol] + H2O [cytosol] + Cys Gly [extra_organism] -> ADP [cytosol] + Cys Gly [cytosol] + H [cytosol] + Phosphate [cytosol]. Dipeptide transport via ABC system cgly, encoded by BG10843 and BG10844 and BG10845 and BG10846.
- ATP [cytosol] + H2O [cytosol] + Ala Gln [extra_organism] -> ADP [cytosol] + Ala Gln [cytosol] + H [cytosol] + Phosphate [cytosol]. Dipeptide transport via ABC system ala gln, encoded by BG10843 and BG10844 and BG10845 and BG10846.
- ATP [cytosol] + H2O [cytosol] + ala L glu L [extra_organism] -> ADP [cytosol] + ala L glu L [cytosol] + H [cytosol] + Phosphate [cytosol]. Dipeptide transport via ABC system ala glu, encoded by BG10843 and BG10844 and BG10845 and BG10846.
- ATP [cytosol] + H2O [cytosol] + L alanylglycine [extra_organism] -> L alanylglycine [cytosol] + ADP [cytosol] + H [cytosol] + Phosphate [cytosol]. Dipeptide transport via ABC system ala gly, encoded by BG10843 and BG10844 and BG10845 and BG10846.
- ATP [cytosol] + H2O [cytosol] + Ala His [extra_organism] -> ADP [cytosol] + Ala His [cytosol] + H [cytosol] + Phosphate [cytosol]. Dipeptide transport via ABC system ala his, encoded by BG10843 and BG10844 and BG10845 and BG10846.
- ATP [cytosol] + H2O [cytosol] + Ala Leu [extra_organism] -> ADP [cytosol] + Ala Leu [cytosol] + H [cytosol] + Phosphate [cytosol]. Dipeptide transport via ABC system ala leu, encoded by BG10843 and BG10844 and BG10845 and BG10846.
- ATP [cytosol] + H2O [cytosol] + ala L Thr L [extra_organism] -> ADP [cytosol] + ala L Thr L [cytosol] + H [cytosol] + Phosphate [cytosol]. Dipeptide transport via ABC system ala thr, encoded by BG10843 and BG10844 and BG10845 and BG10846.
- ATP [cytosol] + H2O [cytosol] + gly asn L [extra_organism] -> ADP [cytosol] + gly asn L [cytosol] + H [cytosol] + Phosphate [cytosol]. Dipeptide transport via ABC system gly asn, encoded by BG10843 and BG10844 and BG10845 and BG10846.
- ATP [cytosol] + H2O [cytosol] + Gly Gln [extra_organism] -> ADP [cytosol] + Gly Gln [cytosol] + H [cytosol] + Phosphate [cytosol]. Dipeptide transport via ABC system gly gln, encoded by BG10843 and BG10844 and BG10845 and BG10846.
- ATP [cytosol] + H2O [cytosol] + Djenkolate [extra_organism] -> ADP [cytosol] + Djenkolate [cytosol] + H [cytosol] + Phosphate [cytosol]. Djenkolate transporter via ABC system, no gene assigned.
- ATP [cytosol] + H2O [cytosol] + Deoxyribose [extra_organism] -> ADP [cytosol] + Deoxyribose [cytosol] + H [cytosol] + Phosphate [cytosol]. Deoxyribose transport via ABC system, encoded by BG10879 and BG10881 and BG10880 and BG10878.
- dTMP [extra_organism] + H [extra_organism] <-> dTMP [cytosol] + H [cytosol]. dTMP transport inout via proton symport, no gene assigned.
- ATP [cytosol] + H2O [cytosol] + ectoine [extra_organism] -> ADP [cytosol] + ectoine [cytosol] + H [cytosol] + Phosphate [cytosol]. ecotine transport in via ABC system, encoded by BG12637 and BG12638 and BG12639 and BG12640.
- Ethanolamine [extra_organism] + H [extra_organism] <-> Ethanolamine [cytosol] + H [cytosol]. ethanolamine transport inout via proton symport, encoded by BG11894.
- ATP [cytosol] + H2O [cytosol] + ethanesulfonate [extra_organism] -> ADP [cytosol] + ethanesulfonate [cytosol] + H [cytosol] + Phosphate [cytosol]. ethanesulfonate transport via ABC system, encoded by BG10656 and BG12232 and BG10657.
- Ethanol [cytosol] + H [extra_organism] -> H [cytosol] + Ethanol [extra_organism]. ethanol transport out via proton antiport, no gene assigned.
- 2 Phosphate [cytosol] + D Fructose 6 phosphate [extra_organism] -> D Fructose 6 phosphate [cytosol] + 2 Phosphate [extra_organism]. Fructose 6 phosphate transport via phosphate antiport, no gene assigned.
- ATP [cytosol] + H2O [cytosol] + Fe2 [extra_organism] -> ADP [cytosol] + Fe2 [cytosol] + H [cytosol] + Phosphate [cytosol]. iron II transport via ABC system, encoded by BG10835 and BG10836 and BG10837.
- Fe3 [extra_organism] -> Fe3 [cytosol]. iron III transport, encoded by BG10573 and BG10574 and BG10575.
- ATP [cytosol] + H2O [cytosol] + 2 Citrate [extra_organism] + Fe3 [extra_organism] -> ADP [cytosol] + 2 Citrate [cytosol] + Fe3 [cytosol] + H [cytosol] + Phosphate [cytosol]. iron III dicitrate transport via ABC system, encoded by BG12876 and BG12901 and BG12902.
- ATP [cytosol] + H2O [cytosol] + Ferrichrome [extra_organism] -> ADP [cytosol] + Ferrichrome [cytosol] + H [cytosol] + Phosphate [cytosol]. ferrichrome transport via ABC system, encoded by (BG12954 and BG12955 and BG12956 and BG12957) or (BG11389 and BG11390 and BG10828 and BG11391) or (BG12034 and BG12035 and BG12036 and BG12037).
- ATP [cytosol] + H2O [cytosol] + Ferroxamine [extra_organism] -> ADP [cytosol] + Ferroxamine [cytosol] + H [cytosol] + Phosphate [cytosol]. Ferroxamine transport via ABC system, encoded by BG11389 and BG11390 and BG11391 and BG11878.
- Folate [extra_organism] + H [extra_organism] <-> Folate [cytosol] + H [cytosol]. folate transport via proton simport, no gene assigned.
- Formate [extra_organism] + H [extra_organism] <-> Formate [cytosol] + H [cytosol]. formate transport in via proton symport, encoded by BG12296.
- Fumarate [extra_organism] + H [extra_organism] <-> Fumarate [cytosol] + H [cytosol]. fumarate transport inout via proton symport, encoded by BG12951 or BG12075.
- 2 Phosphate [cytosol] + D Glucose 1 phosphate [extra_organism] -> D Glucose 1 phosphate [cytosol] + 2 Phosphate [extra_organism]. Glucose 1 phosphate transport via phosphate antiport, no gene assigned.
- 2 Phosphate [cytosol] + D Glucose 6 phosphate [extra_organism] -> D Glucose 6 phosphate [cytosol] + 2 Phosphate [extra_organism]. Glucose 6 phosphate transport via phosphate antiport, no gene assigned.
- 4 Aminobutanoate [extra_organism] + H [extra_organism] -> 4 Aminobutanoate [cytosol] + H [cytosol]. 4 aminobutyrate transport in via proton symport, encoded by BG11328.
- D Galactarate [extra_organism] + H [extra_organism] -> D Galactarate [cytosol] + H [cytosol]. galactarate transport in via proton symport, encoded by BG11160.
- D Galacturonate [extra_organism] + H [extra_organism] -> D Galacturonate [cytosol] + H [cytosol]. galacturonate transport in via proton symport, encoded by BG13210.
- D Galactose [extra_organism] + H [extra_organism] -> D Galactose [cytosol] + H [cytosol]. D galactose transport in via proton symport, encoded by BG11907.
- D Glucosamine 6 phosphate [extra_organism] <-> D Glucosamine 6 phosphate [cytosol]. D glucosamine 6 phosphate reversible uniport, no gene assigned.
- ATP [cytosol] + H2O [cytosol] + gamma butyrobetaine [extra_organism] -> ADP [cytosol] + gamma butyrobetaine [cytosol] + H [cytosol] + Phosphate [cytosol]. gamma butyrobetaine transport in via ABC system, encoded by BG12637 and BG12638 and BG12639 and BG12640.
- D Gluconate [extra_organism] + H [extra_organism] -> D Gluconate [cytosol] + H [cytosol]. D gluconate transport via proton symport, encoded by BG10650 or BG13554.
- D Glucarate [extra_organism] + H [extra_organism] -> D Glucarate [cytosol] + H [cytosol]. glucarate transport in via proton symport, encoded by BG11160.
- D Glucuronate [extra_organism] + H [extra_organism] -> D Glucuronate [cytosol] + H [cytosol]. glucuronate transport in via proton symport, encoded by BG13210.
- D Glucose [extra_organism] + H [extra_organism] -> D Glucose [cytosol] + H [cytosol]. D glucose transport in via proton symport, encoded by BG13075.
- ATP [cytosol] + H2O [cytosol] + L Glutamine [extra_organism] -> ADP [cytosol] + L Glutamine [cytosol] + H [cytosol] + Phosphate [cytosol]. L glutamine transport via ABC system (EC 3.6.3.21), encoded by (BG11185 and BG11186 and BG11187) or (BG11486 and BG11487 and BG11488 and BG11485).
- D Glutamate [extra_organism] + H [extra_organism] -> D Glutamate [cytosol] + H [cytosol]. D glutamate transport in via proton symport, no gene assigned.
- L Glutamate [extra_organism] + H [extra_organism] -> L Glutamate [cytosol] + H [cytosol]. L glutamate transport in via proton symport, encoded by BG12595 or BG11015.
- L Glutamate [extra_organism] + Sodium [extra_organism] -> L Glutamate [cytosol] + Sodium [cytosol]. Naglutamate symport, encoded by BG11590 or BG12595.
- Glyoxylate [extra_organism] + H [extra_organism] -> Glyoxylate [cytosol] + H [cytosol]. glyoxylate transport in via proton symport, no gene assigned.
- sn Glycerol 3 phosphate [extra_organism] + H [extra_organism] -> sn Glycerol 3 phosphate [cytosol] + H [cytosol]. glycerol 3 phosphate transport in via proton symport, encoded by BG10645.
- ATP [cytosol] + H2O [cytosol] + Glycine betaine [extra_organism] -> ADP [cytosol] + Glycine betaine [cytosol] + H [cytosol] + Phosphate [cytosol]. glycine betaine transport via ABC system, encoded by (BG11370 and BG11371 and BG11372) or (BG12637 and BG12638 and BG12639 and BG12640).
- Glycine betaine [extra_organism] + H [extra_organism] <-> Glycine betaine [cytosol] + H [cytosol]. betaine glycine betaine transport inout via proton symport, encoded by BG11958.
- Glycolate [extra_organism] + H [extra_organism] <-> Glycolate [cytosol] + H [cytosol]. glycolate transport via proton symport reversible, encoded by BG12001 or BG11875.
- glycogen [extra_organism] -> glycogen [cytosol]. Glycogen transport in, no gene assigned.
- Glycerol [cytosol] <-> Glycerol [extra_organism]. glycerol transport inout via diffusion reversible, encoded by BG10186.
- Glycine [extra_organism] + H [extra_organism] <-> Glycine [cytosol] + H [cytosol]. glycine transport inout via proton symport, no gene assigned.
- GMP [extra_organism] + H [extra_organism] <-> GMP [cytosol] + H [cytosol]. GMP transport inout via proton symport, no gene assigned.
- Guanosine [extra_organism] + H [extra_organism] <-> Guanosine [cytosol] + H [cytosol]. guanosine transport via proton symport, encoded by BG12548.